Arginine and proline metabolism in an organism or community that the file does not name
Subsystem of SRR9219822.asm1 (Gibbons-Lab/2021_microbiome_course_data), a genome-scale metabolic model of an organism or community that the file does not name. It holds 58 reactions and 53 genes.
The model file names no subsystems; reactions are grouped by the subsystem or pathway that their identifiers have in BiGG, VMH, KEGG or MetaCyc, so a group may be only a fragment of its pathway.

1. Acetylornithine deacetylase, EC 3.5.1.14, 3.5.1.16
   N2-Acetyl-L-ornithine + H2O → Acetate + Ornithine  (cytosol)
   Genes: k141_0_62 or k141_207_71
   Rhea 15941, 15942; KEGG R00669; MetaNetX MNXR95377

2. Ornithine carbamoyltransferase, EC 2.1.3.3
   Carbamoyl phosphate + Ornithine ⇌ L-Citrulline + H+ + Phosphate  (cytosol)
   Genes: k141_66_15
   Rhea 19513, 19514; KEGG R01398; MetaNetX MNXR102137

3. Argininosuccinate synthase, EC 6.3.4.5
   L-Aspartate + ATP + L-Citrulline → AMP + N(omega)-(L-Arginino)succinate + H+ + Diphosphate  (cytosol)
   Genes: k141_0_65 or k141_149_4
   Rhea 10932, 10933; KEGG R01954; MetaNetX MNXR138060

4. Argininosuccinate lyase, EC 4.3.2.1
   N(omega)-(L-Arginino)succinate ⇌ L-Arginine + Fumarate  (cytosol)
   Genes: k141_0_65 or k141_149_4
   Rhea 24020, 24021; KEGG R01086; MetaNetX MNXR138059

5. Arginine decarboxylase, EC 4.1.1.19
   L-Arginine + H+ → Agmatine + CO2  (cytosol)
   Genes: k141_13_32 or k141_38_83
   Rhea 17641, 17642; KEGG R00566; MetaNetX MNXR95940

6. Agmatinase, EC 3.5.3.11
   Agmatine + H2O → Putrescine + Urea  (cytosol)
   Genes: k141_13_34
   Rhea 13929, 13930; KEGG R01157; MetaNetX MNXR95554

7. Putrescine Transaminase, EC 2.6.1.29, 2.6.1.82
   2-Oxoglutarate + Putrescine → 4-Aminobutanal + L-Glutamate  (cytosol)
   Genes: k141_77_6 or k141_81_5
   Rhea 23816, 23817; KEGG R01155; MetaNetX MNXR103337

8. Aminobutyraldehyde dehydrogenase, EC 1.2.1.-, 1.2.1.19, 1.2.1.3
   4-Aminobutanal + H2O + NAD+ → 4-Aminobutanoate + 2 H+ + NADH  (cytosol)
   Genes: k141_153_33 or k141_207_41 or k141_262_13
   Rhea 19105, 19106; KEGG R02549; MetaNetX MNXR95191

9. 4-aminobutyrate transaminase, EC 2.6.1.19
   4-Aminobutanoate + 2-Oxoglutarate → L-Glutamate + Succinic semialdehyde  (cytosol)
   Genes: k141_163_56 or k141_207_43 or k141_81_5
   Rhea 23352, 23353; KEGG R01648; MetaNetX MNXR95186

10. N-acetylglutamate synthase, EC 2.3.1.1
   Acetyl-CoA + L-Glutamate → N-Acetyl-L-glutamate + CoA + H+  (cytosol)
   Genes: k141_124_4 or k141_305_56
   Rhea 24292, 24293; KEGG R00259; MetaNetX MNXR95259

11. Acetylglutamate kinase, EC 2.7.2.8
   N-Acetyl-L-glutamate + ATP → N-Acetyl-L-glutamyl 5-phosphate + ADP  (cytosol)
   Genes: k141_0_64
   Rhea 14629, 14630; KEGG R02649; MetaNetX MNXR95256

12. N-acetyl-g-glutamyl-phosphate reductase, EC 1.2.1.38
   N-Acetyl-L-glutamate 5-semialdehyde + NADP+ + Phosphate ⇌ N-Acetyl-L-glutamyl 5-phosphate + H+ + NADPH  (cytosol)
   Genes: k141_0_63
   Rhea 21588, 21589; KEGG R03443; MetaNetX MNXR95530

13. Acetylornithine transaminase, EC 2.6.1.11
   N2-Acetyl-L-ornithine + 2-Oxoglutarate ⇌ N-Acetyl-L-glutamate 5-semialdehyde + L-Glutamate  (cytosol)
   Genes: k141_163_56 or k141_202_22 or k141_207_43 or k141_77_6 or k141_81_5
   Rhea 18049, 18050; KEGG R02283; MetaNetX MNXR95388

14. N-acetylornithine deacetylase
   N-Acetyl-L-glutamate 5-semialdehyde + H2O → Acetate + L-Glutamate 5-semialdehyde  (cytosol)
   Genes: k141_0_62
   Rhea 30503, 30504; MetaNetX MNXR101860

15. L-glutamate 5-semialdehyde dehydratase (spontaneous)
   L-Glutamate 5-semialdehyde → 1-Pyrroline-5-carboxylate + H2O + H+  (cytosol)
   Genes: none (spontaneous)
   Rhea 28234, 28235; KEGG R03314; MetaNetX MNXR99897

16. 1-pyrroline-5-carboxylate dehydrogenase, EC 1.2.1.88, 1.5.1.12
   1-Pyrroline-5-carboxylate + 2 H2O + NAD+ → L-Glutamate + H+ + NADH  (cytosol)
   Genes: k141_228_63
   Rhea 16417, 16418; KEGG R00707; MetaNetX MNXR102301

17. Glutamate 5-kinase, EC 2.7.2.11
   ATP + L-Glutamate → ADP + L-Glutamate 5-phosphate  (cytosol)
   Genes: k141_196_18 or k141_196_19
   Rhea 14877, 14878; KEGG R00239; MetaNetX MNXR100277

18. Glutamate-5-semialdehyde dehydrogenase, EC 1.2.1.41
   L-Glutamate 5-phosphate + H+ + NADPH → L-Glutamate 5-semialdehyde + NADP+ + Phosphate  (cytosol)
   Genes: k141_196_18
   Rhea 19541, 19542; KEGG R03313; MetaNetX MNXR99896

19. Ornithine transaminase, EC 2.6.1.13
   2-Oxoglutarate + Ornithine ⇌ L-Glutamate 5-semialdehyde + L-Glutamate  (cytosol)
   Genes: k141_163_56 or k141_202_22 or k141_77_6
   Rhea 25160, 25161; KEGG R00667; MetaNetX MNXR102220

20. 2-keto-4-methylthiobutyrate transamination, EC 2.6.1.5, 2.6.1.57
   2-keto-4-methylthiobutyrate + L-Glutamate → 2-Oxoglutarate + L-Methionine  (cytosol)
   Genes: k141_102_19
   Rhea 25796, 25797; KEGG R07396; MetaNetX MNXR95923

21. L erythro 4 Hydroxyglutamate2 oxoglutarate aminotransferase, EC 2.6.1.23
   2-Oxoglutarate + L erythro 4 Hydroxyglutamate → 4 Hydroxy 2 oxoglutarate + L-Glutamate  (cytosol)
   Genes: k141_102_19 or k141_144_14 or k141_153_28 or k141_218_27 or k141_22_20 or k141_239_75
   MetaNetX MNXR97908

22. Succinylornithine transaminase, EC 2.6.1.81
   2-Oxoglutarate + N2-Succinyl-L-ornithine → L-Glutamate + N2-Succinyl-L-glutamate 5-semialdehyde  (cytosol)
   Genes: k141_163_56 or k141_202_22
   Rhea 16953, 16954; KEGG R04217; MetaNetX MNXR104477

23. Succinylglutamic semialdehyde dehydrogenase, EC 1.2.1.71
   H2O + NAD+ + N2-Succinyl-L-glutamate 5-semialdehyde → 2 H+ + NADH + N2-Succinyl-L-glutamate  (cytosol)
   Genes: k141_163_54
   Rhea 10812, 10813; KEGG R05049; MetaNetX MNXR104368

24. Succinylglutamate desuccinylase, EC 3.5.1.96
   H2O + N2-Succinyl-L-glutamate → L-Glutamate + Succinate  (cytosol)
   Genes: k141_163_52
   Rhea 15169, 15170; KEGG R00411; MetaNetX MNXR104362

25. Glutamate 5 semialdehyde dehydrogenase, EC 1.2.1.41
   L-Glutamate 5-phosphate + H+ + NADH → L-Glutamate 5-semialdehyde + NAD+ + Phosphate  (cytosol)
   Genes: k141_196_18
   MetaNetX MNXR99898

26. Pyrroline-5-carboxylate reductase, EC 1.5.1.2
   1-Pyrroline-5-carboxylate + 2 H+ + NADPH → NADP+ + L-Proline  (cytosol)
   Genes: k141_274_38
   Rhea 14109, 14110; KEGG R01251; MetaNetX MNXR102302

27. Proline dehydrogenase, EC 1.5.-.-, 1.5.99.8
   FAD + L-Proline → 1-Pyrroline-5-carboxylate + FADH2 + H+  (cytosol)
   Genes: k141_228_63
   Rhea 26124, 26125; KEGG R10507; MetaNetX MNXR103187

28. Pyrroline-5-carboxylate reductase(nadh), EC 1.5.1.2, 1.5.99.8
   1-Pyrroline-5-carboxylate + 2 H+ + NADH → NAD+ + L-Proline  (cytosol)
   Genes: k141_274_38
   Rhea 14105, 14106; KEGG R01248; MetaNetX MNXR102303

29. Proline dehydrogenase (q8)
   L-Proline + Ubiquinone-8 → 1-Pyrroline-5-carboxylate + H+ + Ubiquinol-8  (cytosol)
   Genes: k141_228_63

30. PROR
   L-Proline ⇌ D-Proline + H+  (cytosol)

31. Succinate-semialdehyde dehydrogenase (NAD), EC 1.2.1.16, 1.2.1.24
   H2O + NAD+ + Succinic semialdehyde → 2 H+ + NADH + Succinate  (cytosol)
   Genes: k141_152_13 or k141_81_4 or k141_86_27 or k141_8_16
   Rhea 13217, 13218; KEGG R00713; MetaNetX MNXR104540

32. Succinate-semialdehyde dehydrogenase (NADP), EC 1.2.1.16, 1.2.1.79
   H2O + NADP+ + Succinic semialdehyde → 2 H+ + NADPH + Succinate  (cytosol)
   Genes: k141_152_13 or k141_76_12 or k141_81_4 or k141_8_16
   Rhea 13213, 13214; KEGG R00714; MetaNetX MNXR104541

33. Spermidine synthase, EC 2.5.1.16
   S-Adenosylmethioninamine + Putrescine → 5-Methylthioadenosine + H+ + Spermidine  (cytosol)
   Genes: k141_297_16
   Rhea 12721, 12722; KEGG R01920; MetaNetX MNXR95860

34. Methylthioadenosine nucleosidase, EC 3.2.2.16, 3.2.2.9
   5-Methylthioadenosine + H2O → 5-Methylthio-D-ribose + Adenine  (cytosol)
   Genes: k141_34_26
   Rhea 13617, 13618; KEGG R01401; MetaNetX MNXR101744

35. 5-methylthioribose kinase, EC 2.7.1.100
   5-Methylthio-D-ribose + ATP → 5-Methylthio-5-deoxy-D-ribose 1-phosphate + ADP + H+  (cytosol)
   Rhea 22312, 22313; KEGG R04143; MetaNetX MNXR101760

36. 5-methylthioribose-1-phosphate isomerase, EC 5.3.1.23
   5-Methylthio-5-deoxy-D-ribose 1-phosphate ⇌ 5-Methylthio-5-deoxy-D-ribulose 1-phosphate  (cytosol)
   Rhea 19989, 19990; KEGG R04420; MetaNetX MNXR101759

37. 5-Methylthio-5-deoxy-D-ribulose 1-phosphate dehydratase, EC 4.2.1.109
   5-Methylthio-5-deoxy-D-ribulose 1-phosphate → 2,3-diketo-5-methylthio-1-phosphopentane + H2O  (cytosol)
   Rhea 15549, 15550; KEGG R07392; MetaNetX MNXR125830

38. Glutathionylspermidine synthetase, EC 6.3.1.8, 6.3.1.9
   ATP + Reduced glutathione + Spermidine → ADP + Glutathionylspermidine + H+ + Phosphate  (cytosol)
   Genes: k141_150_3
   Rhea 21272, 21273; KEGG R01917; MetaNetX MNXR100438

39. Glutathionylspermidine amidase, EC 3.5.1.-, 3.5.1.78
   Glutathionylspermidine + H2O → Reduced glutathione + Spermidine  (cytosol)
   Genes: k141_150_3
   Rhea 17173, 17174; KEGG R01918; MetaNetX MNXR100437

40. Arginine racemase
   L-Arginine ⇌ D-Arginine  (cytosol)
   Genes: k141_102_20

41. Arginine succinyltransferase, EC 2.3.1.109
   L-Arginine + Succinyl-CoA → CoA + H+ + N2-Succinyl-L-arginine  (cytosol)
   Genes: k141_163_55
   Rhea 15185, 15186; KEGG R00832; MetaNetX MNXR96115

42. Succinylarginine dihydrolase, EC 3.5.3.23
   2 H2O + 2 H+ + N2-Succinyl-L-arginine → CO2 + 2 Ammonium + N2-Succinyl-L-ornithine  (cytosol)
   Genes: k141_163_53
   Rhea 19533, 19534; KEGG R04189; MetaNetX MNXR104239

43. Ornithine carbamoyltransferase  catabolic
   L-Citrulline + H+ + Phosphate → Carbamoyl phosphate + Ornithine  (cytosol)
   Genes: k141_66_15

44. Ornithine Decarboxylase, EC 4.1.1.17
   H+ + Ornithine → CO2 + Putrescine  (cytosol)
   Genes: k141_13_5 or k141_283_44
   Rhea 22964, 22965; KEGG R00670; MetaNetX MNXR102209

45. Adenosylmethionine decarboxylase, EC 4.1.1.50
   S-Adenosyl-L-methionine + H+ → S-Adenosylmethioninamine + CO2  (cytosol)
   Genes: k141_297_17
   Rhea 15981, 15982; KEGG R00178; MetaNetX MNXR95455

46. Aminopeptidase (pro-gly)
   H2O + L-Prolinylglycine → Glycine + L-Proline  (cytosol)
   Genes: k141_196_24 or k141_22_24 or k141_307_2 or k141_66_9
   Rhea 28799, 28800; MetaNetX MNXR95829

47. Arginine decarboxylase, EC 4.1.1.19
   L-Arginine + H+ → Agmatine + CO2  (periplasm)
   Genes: k141_13_32
   Rhea 17641, 17642; KEGG R00566; MetaNetX MNXR95940

48. Carbamoyl-phosphate synthase (glutamine-hydrolysing), EC 6.3.5.5
   2 ATP + L-Glutamine + H2O + Bicarbonate → 2 ADP + Carbamoyl phosphate + L-Glutamate + 2 H+ + Phosphate  (cytosol)
   Genes: k141_252_6 or k141_306_78 or k141_306_79 or (k141_306_78 and k141_306_79)
   Rhea 18633, 18634; KEGG R00575; MetaNetX MNXR96485

49. Oxoarginine decarboxylase, EC 4.1.1.75
   2-Oxoarginine + H+ → CO2 + 4-Guanidinobutanal  (cytosol)
   Rhea 11340, 11341; KEGG R03178; MetaNetX MNXR102132

50. 4 Guanidinobutanoate, EC 1.2.1.54
   4-Guanidinobutanal + H2O + NAD+ → 4 Guanidinobutanoate + 2 H+ + NADH  (cytosol)
   Genes: k141_207_41
   Rhea 14381, 14382; KEGG R03177; MetaNetX MNXR100083

51. 4-Guanidinobutanoate amidinohydrolase, EC 3.5.3.7
   4 Guanidinobutanoate + H2O → 4-Aminobutanoate + Urea  (cytosol)
   Genes: k141_13_34
   Rhea 19501, 19502; KEGG R01990; MetaNetX MNXR100467

52. L hydroxyproline reductase  NAD, EC 1.5.1.12, 1.5.1.2
   L 1 Pyrroline 3 hydroxy 5 carboxylate + 2 H+ + NADH → Trans 4 Hydroxy L proline + NAD+  (cytosol)
   Genes: k141_274_38
   KEGG R03291; MetaNetX MNXR100698

53. L hydroxyproline reductase  NADP, EC 1.5.1.12, 1.5.1.2
   L 1 Pyrroline 3 hydroxy 5 carboxylate + 2 H+ + NADPH ⇌ Trans 4 Hydroxy L proline + NADP+  (cytosol)
   Genes: k141_274_38
   KEGG R03293; MetaNetX MNXR100699

54. Trans-4-Hydroxy-L-proline:NAD+ 5-oxidoreductase Arginine and proline metabolism EC:1.5.1.2, EC 1.5.1.12
   Trans 4 Hydroxy L proline + NAD+ ⇌ L 1 Pyrroline 3 hydroxy 5 carboxylate + 2 H+ + NADH  (cytosol)
   Genes: k141_228_63
   KEGG R03291; MetaNetX MNXR100698

55. L-1-pyrroline-3-hydroxy-5-carboxylate dehydrogenase, EC 1.2.1.88, 1.5.1.12
   L 1 Pyrroline 3 hydroxy 5 carboxylate + 2 H2O + NAD+ → L erythro 4 Hydroxyglutamate + H+ + NADH  (cytosol)
   Genes: k141_228_63
   Rhea 31155, 31156; KEGG R04444; MetaNetX MNXR102616

56. PY5CCR
   L 1 Pyrroline 3 hydroxy 5 carboxylate + NADH + 2 H+ → Trans 4 Hydroxy L proline + NAD+  (cytosol)
   Genes: k141_274_38

57. PY5CCR2
   L 1 Pyrroline 3 hydroxy 5 carboxylate + NADPH + 2 H+ → Trans 4 Hydroxy L proline + NADP+  (cytosol)
   Genes: k141_274_38

58. PY5CDHE
   L 1 Pyrroline 3 hydroxy 5 carboxylate + 2 H2O + NADP+ → L erythro 4 Hydroxyglutamate + H+ + NADPH  (cytosol)
   Genes: k141_228_63